Penicillium flavigenum (RamanLab/Metabolic-Modelling-of-the-ISS-Microbiome): Valine, leucine and isoleucine degradation
Organism: Penicillium flavigenum
7 reactions and 12 genes.
The model file names no subsystems; reactions are grouped by the subsystem or pathway that their identifiers have in BiGG, VMH, KEGG or MetaCyc, so a group may be only a fragment of its pathway.

reaction | equation | compartment | EC | gene rule | PMID
r0671_m0: (S)-2-methylbutanoyl-CoA:acceptor 2,3-oxidoreductase | FAD + 2-Methylbutyryl-CoA → FADH2 + 2-methylcrotonoyl-CoA | m0 | - | PENFLA_c011G02723 | -
rxn02949_m0: (S)-3-Hydroxyisobutyryl-CoA hydro-lyase | H2O + Methacrylyl-CoA → (S)-3-Hydroxyisobutyryl-CoA | m0 | 4.2.1.17 | PENFLA_c005G10395 | -
rxn00806_c0: branched chain amino acid aminotransferase | L-Glutamate + 4MOP ⇌ 2-Oxoglutarate + L-Leucine | cytosol | 2.6.1.67, 2.6.1.6, 2.6.1.42 | PENFLA_c005G01057 and PENFLA_c021G08048 and PENFLA_c004G00196 and PENFLA_c008G07064 | -
rxn01575_m0: L-Isoleucine:2-oxoglutarate aminotransferase | L-Glutamate + 3MOP ⇌ 2-Oxoglutarate + L-Isoleucine | m0 | 2.6.1.42 | PENFLA_c005G01057 and PENFLA_c021G08048 and PENFLA_c004G00196 and PENFLA_c008G07064 | -
rxn00903_m0: L-Valine:2-oxoglutarate aminotransferase | L-Glutamate + 3-Methyl-2-oxobutanoate ⇌ 2-Oxoglutarate + L-Valine | m0 | 2.6.1.6, 2.6.1.42 | PENFLA_c005G01057 and PENFLA_c021G08048 and PENFLA_c004G00196 and PENFLA_c008G07064 | -
rxn02933_m0: (2S,3S)-3-hydroxy-2-methylbutanoyl-CoA:NAD+ oxidoreductase | 2-methyl-3-hydroxy-butyryl-CoA + NAD ⇌ 2-Methylacetoacetyl-CoA + NADH | m0 | 1.1.1.178, 1.1.1.35 | PENFLA_c001G08663 and PENFLA_c022G10231 and PENFLA_c038G02787 and PENFLA_c002G02867 and PENFLA_c023G02887 | -
rxn20197_m0: acetyl-CoA:propanoyl-CoA 2-C-acetyltransferase; 2-methylacetoacetyl-CoA thiolase | CoA + 2-Methylacetoacetyl-CoA → Acetyl-CoA + Propionyl-CoA | m0 | 2.3.1.9, 2.3.1.16 | PENFLA_c022G06760 | -

Genes: PENFLA_c022G06760, PENFLA_c011G02723, PENFLA_c005G10395, PENFLA_c005G01057, PENFLA_c021G08048, PENFLA_c004G00196, PENFLA_c008G07064, PENFLA_c001G08663, PENFLA_c022G10231, PENFLA_c038G02787, PENFLA_c002G02867, PENFLA_c023G02887